F_prausnitzii_A2165 (cumbof/muODE): dTDP-L-rhamnose biosynthesis
Organism: an organism or community that the file does not name
7 reactions and 4 genes.

- Glucose-1-phosphate <-> D-glucose-6-phosphate in the cytosol. alpha-D-Glucose 1-phosphate 1,6-phosphomutase (EC 5.4.2.2), encoded by CP022479_1_766.
- Ribose 1-phosphate <-> ribose-5-phosphate in the cytosol. D-Ribose 1,5-phosphomutase (EC 5.4.2.7), encoded by CP022479_1_2535 or CP022479_1_766.
- Glucose-1-phosphate + TTP <-> PPi + dTDPglucose in the cytosol. dTTP:alpha-D-glucose-1-phosphate thymidylyltransferase (EC 2.7.7.24), encoded by CP022479_1_1142.
- dTDPglucose -> H2O + dTDP-4-oxo-6-deoxy-D-glucose in the cytosol. dTDPglucose 4,6-hydro-lyase (EC 4.2.1.46), encoded by CP022479_1_1140.
- alpha-D-Hexose 1-phosphate <-> alpha-D-Hexose 6-phosphate in the cytosol. alpha-D-Hexose 1-phosphate 1,6-phosphomutase (EC 5.4.2.2), encoded by CP022479_1_766.
- Glucose-1-phosphate <-> beta-D-Glucose 6-phosphate in the cytosol. alpha-D-glucose 1,6-phosphomutase (EC 5.4.2.2), encoded by CP022479_1_766.
- Ribose 1-phosphate <-> alpha-D-Ribose 5-phosphate in the cytosol. D-Ribose 1,5-phosphomutase (EC 5.4.2.7), encoded by CP022479_1_2535 or CP022479_1_766.

Genes: CP022479_1_766, CP022479_1_2535, CP022479_1_1142, CP022479_1_1140